Staphylococcus aureus subsp. aureus N315 (4less/SysBioProject): Cofactor and Prosthetic Group Biosynthesis
Organism: Staphylococcus aureus subsp. aureus N315
25 reactions and 25 genes.

reaction | equation | compartment | EC | gene rule | PMID
4-amino-4-deoxychorismate synthase | Chorismate + L-Glutamine → 4-amino-4-deoxychorismate + L-Glutamate | cytosol | 2.6.1.85 | SA_RS03810 | -
Adenosylcobyric acid synthase (glutamine-hydrolysing) | Adenosyl cobyrinate diamide + 4 ATP + 4 L-Glutamine + 4 H2O → Adenosyl-cobyric acid + 4 ADP + 4 L-Glutamate + 4 H+ + 4 Phosphate | cytosol | 6.3.5.10 | SA_RS09800 | -
6-carboxyhexanoate-CoA ligase | ATP + Coenzyme A + Pimelate → AMP + Pimeloyl-CoA + Diphosphate | cytosol | 6.2.1.14 | SA_RS12690 | -
8-amino-7-oxononanoate synthase | L-Alanine + H+ + Pimeloyl-CoA ⇌ 8-Amino-7-oxononanoate + CO2 + Coenzyme A | cytosol | 2.3.1.47 | SA_RS12695 | -
Adenosylmethionine-8-amino-7-oxononanoate transaminase | 8-Amino-7-oxononanoate + S-Adenosyl-L-methionine ⇌ S-Adenosyl-4-methylthio-2-oxobutanoate + 7,8-Diaminononanoate | cytosol | 2.6.1.62 | SA_RS12705 | -
Dethiobiotin synthase | ATP + CO2 + 7,8-Diaminononanoate ⇌ ADP + Dethiobiotin + 3 H+ + Phosphate | cytosol | 6.3.3.3 | SA_RS12710 | -
Biotin synthase | Dethiobiotin + 2 Sulfur ⇌ Biotin + Hydrogen sulfide | cytosol | 2.8.1.6 | SA_RS12700 | -
3,4-Dihydroxy-2-butanone-4-phosphate synthase | D-Ribulose 5-phosphate → 3,4-dihydroxy-2-butanone 4-phosphate + Formate + H+ | cytosol | 4.1.99.12 | SA_RS08945 | -
2-dehydropantoate 2-reductase | 2-Dehydropantoate + H+ + Nicotinamide adenine dinucleotide phosphate - reduced → Nicotinamide adenine dinucleotide phosphate + (R)-Pantoate | cytosol | 1.1.1.169 | SA_RS12820 or SA_RS13695 | -
Glutamate-1-semialdehyde aminotransferase | L-Glutamate 1-semialdehyde → 5-Amino-4-oxopentanoate | cytosol | 5.4.3.8 | SA_RS08395 or SA_RS09645 | -
Porphobilinogen synthase | 2 5-Amino-4-oxopentanoate → 2 H2O + H+ + Porphobilinogen | cytosol | 4.2.1.24 | SA_RS08400 | -
Glycolaldehyde dehydrogenase | Glycolaldehyde + H2O + Nicotinamide adenine dinucleotide → Glycolate + 2 H+ + Nicotinamide adenine dinucleotide - reduced | cytosol | 1.2.1.21 | SA_RS13765 | -
Heme A synthase | H2O + Heme O → 4 H+ + Heme A C49H55FeN4O6 | cytosol | 1.3 | SA_RS05460 | -
6-hydroxymethyl-dihydropterin pyrophosphokinase | 6-hydroxymethyl dihydropterin + ATP → 6-hydroxymethyl-dihydropterin pyrophosphate + AMP + H+ | cytosol | 2.7.6.3 | SA_RS02725 | -
Pantothenate kinase | ATP + (R)-Pantothenate → D-4'-Phosphopantothenate + ADP + H+ | cytosol | 2.7.1.33 | SA_RS08115 | -
Phosphopantothenate-cysteine ligase | D-4'-Phosphopantothenate + CTP + L-Cysteine → N-((R)-4-Phosphopantothenoyl)-L-cysteine + CMP + H+ + Diphosphate | cytosol | 6.3.2.5 | SA_RS05985 | -
Phosphopantothenoylcysteine decarboxylase | N-((R)-4-Phosphopantothenoyl)-L-cysteine + H+ → CO2 + Pantetheine 4'-phosphate | cytosol | 4.1.1.36 | SA_RS05985 | -
Pantetheine-phosphate adenylyltransferase | ATP + H+ + Pantetheine 4'-phosphate → Dephospho-CoA + Diphosphate | cytosol | 2.7.7.3 | coaD [SA_RS05510] | -
Dephospho-CoA kinase | ATP + Dephospho-CoA → ADP + Coenzyme A + H+ | cytosol | 2.7.1.24 | SA_RS08510 | -
Protoporphyrinogen oxidase (aerobic) | 1.5 O2 + Protoporphyrinogen IX → 3 H2O + Protoporphyrin | cytosol | 1.3.3.4 | SA_RS09325 | -
O-succinylbenzoate-CoA ligase | ATP + Coenzyme A + O-Succinylbenzoate → AMP + Diphosphate + O-Succinylbenzoyl-CoA | cytosol | 6.2.1.26 | SA_RS09085 | -
Uroporphyrinogen-III synthase | Hydroxymethylbilane → H2O + Uroporphyrinogen III | cytosol | 4.2.1.75 | SA_RS08405 | -
Uroporphyrinogen methyltransferase | 2 S-Adenosyl-L-methionine + Uroporphyrinogen III → 2 S-Adenosyl-L-homocysteine + Dihydrosirohydrochlorin + H+ | cytosol | 2.1.1.107 | SA_RS12540 | -
Uroporphyrinogen decarboxylase (uroporphyrinogen III) | 4 H+ + Uroporphyrinogen III → 4 CO2 + Coproporphyrinogen III | cytosol | 4.1.1.37 | SA_RS09335 | -
Uroporphyrinogen decarboxylase (uroporphyrinogen I) | 4 H+ + Uroporphyrinogen I → 4 CO2 + Coproporphyrinogen I | cytosol | 4.1.1.37 | SA_RS09335 | -

Genes: SA_RS03810, SA_RS09800, SA_RS12705, SA_RS12695, SA_RS12700, SA_RS12690, SA_RS08945, SA_RS12710, SA_RS08510, SA_RS12820, SA_RS13695, SA_RS08395, SA_RS09645, SA_RS13765, SA_RS05460, SA_RS02725, SA_RS08115, SA_RS08400, SA_RS05985, SA_RS09325, coaD, SA_RS09085, SA_RS12540, SA_RS08405, SA_RS09335